One subsystem of 70255.15 (emmamglass/ProbioticsAndWomensHealth), a genome-scale metabolic model of Staphylococcus condimenti: 5 reactions and 3 genes.
The model file names no subsystems; reactions are grouped by the subsystem or pathway that their identifiers have in BiGG, VMH, KEGG or MetaCyc, so a group may be only a fragment of its pathway.
Gene identifiers with a prefix, such as mdu:MDUV_00200, appear to be sequence matches in KEGG and can belong to other species.

1. D-Threo-2,4-Diaminopentanoate:Nadp+ Oxidoreductase(Deaminating), EC 1.4.1.12
   2,4-Diaminopentanoate + H2O + NADP <-> 2-Amino-4-oxopentanoate + NADPH + NH3 + H+  (cytosol)
   Genes: mdu:MDUV_00200

2. D-threo-2,4-diaminopentanoate:NAD+ oxidoreductase (deaminating), EC 1.4.1.12
   H2O + NAD + 2,4-Diaminopentanoate <-> NADH + NH3 + H+ + 2-Amino-4-oxopentanoate  (cytosol)
   Genes: mdu:MDUV_00200

3. D-Arginine:2-oxoglutarate aminotransferase, EC 2.6.1.21
   D-Arginine + 2-Oxo acid <-> 2-Oxo-5-guanidinopentanoate + D-Amino acid  (cytosol)
   Genes: scv:A4G25_00740

4. D-Ornithine:2-oxoglutarate aminotransferase, EC 2.6.1.21
   D-Ornithine + 2-Oxo acid <-> 2-Oxo-5-aminovalerate + D-Amino acid  (cytosol)
   Genes: scv:A4G25_00740

5. Ornithine Racemase, EC 5.1.1.10, 5.1.1.12, 5.1.1.9
   Ornithine <-> D-Ornithine  (cytosol)
   Genes: scv:A4G25_11720

Subsystem: D-Arginine and D-ornithine metabolism